Transport reactions in Homo sapiens (part 7 of 21)
Subsystem of blankName (saracardoso/Metabolic_Models), a genome-scale metabolic model of Homo sapiens. It holds 4034 reactions and 586 genes.

- homoserine [extracellular] + Na+ [extracellular] + tryptophan [cytosol] -> homoserine [cytosol] + Na+ [cytosol] + tryptophan [extracellular]. MAR05802, encoded by SLC7A6. PMID 14770309, 14770310. Closed in the default model.
- homoserine [cytosol] + Na+ [extracellular] + serine [extracellular] -> homoserine [extracellular] + Na+ [cytosol] + serine [cytosol]. MAR05645, encoded by SLC7A6 or SLC7A5. PMID 14770309, 14770310.
- homoserine [extracellular] + Na+ [extracellular] + phenylalanine [cytosol] -> homoserine [cytosol] + Na+ [cytosol] + phenylalanine [extracellular]. MAR05803, encoded by SLC7A6. PMID 14770309, 14770310. Closed in the default model.
- homoserine [cytosol] + methionine [extracellular] + Na+ [extracellular] -> homoserine [extracellular] + methionine [cytosol] + Na+ [cytosol]. MAR05660, encoded by SLC7A6 or SLC7A5. PMID 14770309, 14770310.
- homoserine [extracellular] + Na+ [extracellular] + tyrosine [cytosol] -> homoserine [cytosol] + Na+ [cytosol] + tyrosine [extracellular]. MAR05804, encoded by SLC7A6. PMID 14770309, 14770310. Closed in the default model.
- homoserine [cytosol] + Na+ [extracellular] + tryptophan [extracellular] -> homoserine [extracellular] + Na+ [cytosol] + tryptophan [cytosol]. MAR05675, encoded by SLC7A6 or SLC7A5. PMID 14770309, 14770310.
- homoserine [extracellular] + leucine [cytosol] + Na+ [extracellular] -> homoserine [cytosol] + leucine [extracellular] + Na+ [cytosol]. MAR05806, encoded by SLC7A6. PMID 14770309, 14770310. Closed in the default model.
- homoserine [cytosol] + Na+ [extracellular] + phenylalanine [extracellular] -> homoserine [extracellular] + Na+ [cytosol] + phenylalanine [cytosol]. MAR05690, encoded by SLC7A6. PMID 14770309, 14770310. Closed in the default model.
- homoserine [extracellular] + Na+ [extracellular] + proline [cytosol] -> homoserine [cytosol] + Na+ [cytosol] + proline [extracellular]. MAR05807, encoded by SLC7A6. PMID 14770309, 14770310. Closed in the default model.
- homoserine [cytosol] + Na+ [extracellular] + tyrosine [extracellular] -> homoserine [extracellular] + Na+ [cytosol] + tyrosine [cytosol]. MAR05705, encoded by SLC7A6. PMID 14770309, 14770310. Closed in the default model.
- homoserine [extracellular] + Na+ [extracellular] + valine [cytosol] -> homoserine [cytosol] + Na+ [cytosol] + valine [extracellular]. MAR05809, encoded by SLC7A6. PMID 14770309, 14770310. Closed in the default model.
- homoserine [cytosol] + leucine [extracellular] + Na+ [extracellular] -> homoserine [extracellular] + leucine [cytosol] + Na+ [cytosol]. MAR05735, encoded by SLC7A6. PMID 14770309, 14770310. Closed in the default model.
- homoserine [extracellular] + Na+ [extracellular] + threonine [cytosol] -> homoserine [cytosol] + Na+ [cytosol] + threonine [extracellular]. MAR05810, encoded by SLC7A6. PMID 14770309, 14770310. Closed in the default model.
- homoserine [cytosol] + Na+ [extracellular] + proline [extracellular] -> homoserine [extracellular] + Na+ [cytosol] + proline [cytosol]. MAR05750, encoded by SLC7A6. PMID 14770309, 14770310. Closed in the default model.
- homoserine [extracellular] + isoleucine [cytosol] + Na+ [extracellular] -> homoserine [cytosol] + isoleucine [extracellular] + Na+ [cytosol]. MAR05811, encoded by SLC7A6. PMID 14770309, 14770310. Closed in the default model.
- homoserine [cytosol] + Na+ [extracellular] + valine [extracellular] -> homoserine [extracellular] + Na+ [cytosol] + valine [cytosol]. MAR05780, encoded by SLC7A6. PMID 14770309, 14770310. Closed in the default model.
- homoserine [extracellular] + lysine [cytosol] + Na+ [extracellular] -> homoserine [cytosol] + lysine [extracellular] + Na+ [cytosol]. MAR05897, encoded by SLC7A6. PMID 14770309, 14770310. Closed in the default model.
- homoserine [cytosol] + Na+ [extracellular] + threonine [extracellular] -> homoserine [extracellular] + Na+ [cytosol] + threonine [cytosol]. MAR05795, encoded by SLC7A6. PMID 14770309, 14770310. Closed in the default model.
- homoserine [extracellular] + Na+ [extracellular] + ornithine [cytosol] -> homoserine [cytosol] + Na+ [cytosol] + ornithine [extracellular]. MAR05899, encoded by SLC7A6. PMID 14770309, 14770310. Closed in the default model.
- homoserine [cytosol] + isoleucine [extracellular] + Na+ [extracellular] -> homoserine [extracellular] + isoleucine [cytosol] + Na+ [cytosol]. MAR05826, encoded by SLC7A6. PMID 14770309, 14770310. Closed in the default model.
- histidine [cytosol] + homoserine [extracellular] + Na+ [extracellular] -> histidine [extracellular] + homoserine [cytosol] + Na+ [cytosol]. MAR05900, encoded by SLC7A6. PMID 14770309, 14770310. Closed in the default model.
- histidine [extracellular] + serine [cytosol] -> histidine [cytosol] + serine [extracellular]. MAR05958, encoded by SLC7A9 and SLC7A6 and SLC3A1. PMID 14770309, 14770310. Closed in the default model.
- histidine [cytosol] + Na+ [extracellular] + serine [extracellular] -> histidine [extracellular] + Na+ [cytosol] + serine [cytosol]. MAR05845, encoded by SLC7A6. PMID 14770309, 14770310. Closed in the default model.
- histidine [extracellular] + methionine [cytosol] -> histidine [cytosol] + methionine [extracellular]. MAR05959, encoded by SLC7A9 and SLC7A6 and SLC3A1. PMID 14770309, 14770310. Closed in the default model.
- histidine [cytosol] + methionine [extracellular] + Na+ [extracellular] -> histidine [extracellular] + methionine [cytosol] + Na+ [cytosol]. MAR05850, encoded by SLC7A6. PMID 14770309, 14770310. Closed in the default model.
- histidine [extracellular] + tryptophan [cytosol] -> histidine [cytosol] + tryptophan [extracellular]. MAR05960, encoded by SLC7A9 and SLC7A6 and SLC3A1. PMID 14770309, 14770310. Closed in the default model.
- histidine [cytosol] + Na+ [extracellular] + tryptophan [extracellular] -> histidine [extracellular] + Na+ [cytosol] + tryptophan [cytosol]. MAR05855, encoded by SLC7A6. PMID 14770309, 14770310. Closed in the default model.
- histidine [extracellular] + phenylalanine [cytosol] -> histidine [cytosol] + phenylalanine [extracellular]. MAR05961, encoded by SLC7A9 and SLC7A6 and SLC3A1. PMID 14770309, 14770310. Closed in the default model.
- histidine [cytosol] + Na+ [extracellular] + phenylalanine [extracellular] -> histidine [extracellular] + Na+ [cytosol] + phenylalanine [cytosol]. MAR05860, encoded by SLC7A6. PMID 14770309, 14770310. Closed in the default model.
- histidine [extracellular] + tyrosine [cytosol] -> histidine [cytosol] + tyrosine [extracellular]. MAR05962, encoded by SLC7A9 and SLC7A6 and SLC3A1. PMID 14770309, 14770310. Closed in the default model.
- histidine [cytosol] + Na+ [extracellular] + tyrosine [extracellular] -> histidine [extracellular] + Na+ [cytosol] + tyrosine [cytosol]. MAR05865, encoded by SLC7A6. PMID 14770309, 14770310. Closed in the default model.
- histidine [extracellular] + leucine [cytosol] -> histidine [cytosol] + leucine [extracellular]. MAR05964, encoded by SLC7A9 and SLC7A6 and SLC3A1. PMID 14770309, 14770310. Closed in the default model.
- histidine [cytosol] + leucine [extracellular] + Na+ [extracellular] -> histidine [extracellular] + leucine [cytosol] + Na+ [cytosol]. MAR05875, encoded by SLC7A6. PMID 14770309, 14770310. Closed in the default model.
- histidine [extracellular] + proline [cytosol] -> histidine [cytosol] + proline [extracellular]. MAR05965, encoded by SLC7A9 and SLC7A6 and SLC3A1. PMID 14770309, 14770310. Closed in the default model.
- histidine [cytosol] + Na+ [extracellular] + proline [extracellular] -> histidine [extracellular] + Na+ [cytosol] + proline [cytosol]. MAR05880, encoded by SLC7A6. PMID 14770309, 14770310. Closed in the default model.
- histidine [extracellular] + valine [cytosol] -> histidine [cytosol] + valine [extracellular]. MAR05967, encoded by SLC7A9 and SLC7A6 and SLC3A1. PMID 14770309, 14770310. Closed in the default model.
- histidine [cytosol] + Na+ [extracellular] + valine [extracellular] -> histidine [extracellular] + Na+ [cytosol] + valine [cytosol]. MAR05890, encoded by SLC7A6. PMID 14770309, 14770310. Closed in the default model.
- histidine [extracellular] + threonine [cytosol] -> histidine [cytosol] + threonine [extracellular]. MAR05968, encoded by SLC7A9 and SLC7A6 and SLC3A1. PMID 14770309, 14770310. Closed in the default model.
- histidine [cytosol] + Na+ [extracellular] + threonine [extracellular] -> histidine [extracellular] + Na+ [cytosol] + threonine [cytosol]. MAR05895, encoded by SLC7A6. PMID 14770309, 14770310. Closed in the default model.
- histidine [extracellular] + homoserine [cytosol] -> histidine [cytosol] + homoserine [extracellular]. MAR05969, encoded by SLC7A9 and SLC7A6 and SLC3A1. PMID 14770309, 14770310. Closed in the default model.
- histidine [cytosol] + isoleucine [extracellular] + Na+ [extracellular] -> histidine [extracellular] + isoleucine [cytosol] + Na+ [cytosol]. MAR05905, encoded by SLC7A6. PMID 14770309, 14770310. Closed in the default model.
- histidine [extracellular] + isoleucine [cytosol] -> histidine [cytosol] + isoleucine [extracellular]. MAR05970, encoded by SLC7A9 and SLC7A6 and SLC3A1. PMID 14770309, 14770310. Closed in the default model.
- H+ [cytosol] + histidine [cytosol] + lysine [mitochondria] -> H+ [mitochondria] + histidine [mitochondria] + lysine [cytosol]. MAR06303, encoded by SLC25A2. PMID 14598172. Closed in the default model.
- histidine [mitochondria] + lysine [cytosol] + H+ [inner mitochondria] -> H+ [mitochondria] + histidine [cytosol] + lysine [mitochondria]. MAR06304, encoded by SLC25A2. PMID 14598172. Closed in the default model.
- H+ [cytosol] + histidine [cytosol] + ornithine [mitochondria] -> H+ [mitochondria] + histidine [mitochondria] + ornithine [cytosol]. MAR06313, encoded by SLC25A15 or SLC25A2. PMID 14598172. Closed in the default model.
- histidine [mitochondria] + ornithine [cytosol] + H+ [inner mitochondria] -> H+ [mitochondria] + histidine [cytosol] + ornithine [mitochondria]. MAR06314, encoded by SLC25A15 or SLC25A2. PMID 14598172. Closed in the default model.
- citrulline [mitochondria] + histidine [cytosol] + H+ [inner mitochondria] -> citrulline [cytosol] + H+ [mitochondria] + histidine [mitochondria]. MAR06316, encoded by SLC25A2. PMID 14598172. Closed in the default model.
- citrulline [cytosol] + H+ [cytosol] + lysine [mitochondria] -> citrulline [mitochondria] + H+ [mitochondria] + lysine [cytosol]. MAR06305, encoded by SLC25A2. PMID 14598172. Closed in the default model.
- citrulline [mitochondria] + lysine [cytosol] + H+ [inner mitochondria] -> citrulline [cytosol] + H+ [mitochondria] + lysine [mitochondria]. MAR06306, encoded by SLC25A2. PMID 14598172. Closed in the default model.
- citrulline [cytosol] + histidine [mitochondria] + H+ [inner mitochondria] -> citrulline [mitochondria] + H+ [mitochondria] + histidine [cytosol]. MAR06315, encoded by SLC25A2. PMID 14598172. Closed in the default model.
- citrulline [mitochondria] + ornithine [cytosol] + H+ [inner mitochondria] -> citrulline [cytosol] + H+ [mitochondria] + ornithine [mitochondria]. MAR06317, encoded by SLC25A15 or SLC25A2. PMID 14598172. Closed in the default model.
- citrulline [cytosol] + H+ [cytosol] + ornithine [mitochondria] -> citrulline [mitochondria] + H+ [mitochondria] + ornithine [cytosol]. MAR06318, encoded by SLC25A15 or SLC25A2. PMID 14598172. Closed in the default model.
- citrulline [mitochondria] + H+ [inner mitochondria] -> citrulline [cytosol] + H+ [mitochondria]. MAR06327, encoded by SLC25A15 or SLC25A2. PMID 14598172, 8132483. Closed in the default model.
- citrulline [cytosol] + ornithine [extracellular] -> citrulline [extracellular] + ornithine [cytosol]. Amino Acid-Polyamine-Organocation (Apc) Tcdb:2.A.3.8.15, encoded by SLC7A9. PMID 14770309, 14770310. Closed in the default model.
- lysine [cytosol] + ornithine [extracellular] <-> lysine [extracellular] + ornithine [cytosol]. MAR05579, encoded by SLC7A6 or SLC7A5. PMID 14770309, 14770310.
- lysine [extracellular] -> lysine [cytosol]. MAR05071, encoded by SLC7A2 or SLC38A4 or SLC7A1 or SLC7A3. PMID 17466261, 7718542, 10049700, 10072483, 10391915, 10574970, 11004451, 11311135, 11389679, 11557028, 11564694, 11742812, 11827462, 12117417, 12824232, 14574404, 14770310, 7690540, 9751058, 9759917, 12883891, 16288981, 1904693, 4424190, 6432599, 9868191, 15465786, 16082501. Closed in the default model.
- lysine [cytosol] + Na+ [extracellular] + serine [extracellular] -> lysine [extracellular] + Na+ [cytosol] + serine [cytosol]. MAR05842, encoded by SLC7A6 or SLC3A1 or SLC7A7. PMID 14770309, 14770310. Closed in the default model.
- lysine [extracellular] + serine [cytosol] -> lysine [cytosol] + serine [extracellular]. MAR05910, encoded by SLC7A9 and SLC7A6 and SLC3A1. PMID 14770309, 14770310. Closed in the default model.
- lysine [cytosol] + methionine [extracellular] + Na+ [extracellular] -> lysine [extracellular] + methionine [cytosol] + Na+ [cytosol]. MAR05847, encoded by SLC7A6. PMID 14770309, 14770310. Closed in the default model.
- lysine [extracellular] + methionine [cytosol] -> lysine [cytosol] + methionine [extracellular]. MAR05911, encoded by SLC7A9 and SLC7A6 and SLC3A1. PMID 14770309, 14770310. Closed in the default model.
- lysine [cytosol] + Na+ [extracellular] + tryptophan [extracellular] -> lysine [extracellular] + Na+ [cytosol] + tryptophan [cytosol]. MAR05852, encoded by SLC7A6. PMID 14770309, 14770310. Closed in the default model.
- lysine [extracellular] + tryptophan [cytosol] -> lysine [cytosol] + tryptophan [extracellular]. MAR05912, encoded by SLC7A9 and SLC7A6 and SLC3A1. PMID 14770309, 14770310. Closed in the default model.
- lysine [cytosol] + Na+ [extracellular] + phenylalanine [extracellular] -> lysine [extracellular] + Na+ [cytosol] + phenylalanine [cytosol]. MAR05857, encoded by SLC7A6. PMID 14770309, 14770310. Closed in the default model.
- lysine [extracellular] + phenylalanine [cytosol] -> lysine [cytosol] + phenylalanine [extracellular]. MAR05913, encoded by SLC7A9 and SLC7A6 and SLC3A1. PMID 14770309, 14770310. Closed in the default model.
- lysine [cytosol] + Na+ [extracellular] + tyrosine [extracellular] -> lysine [extracellular] + Na+ [cytosol] + tyrosine [cytosol]. MAR05862, encoded by SLC7A6. PMID 14770309, 14770310. Closed in the default model.
- lysine [extracellular] + tyrosine [cytosol] -> lysine [cytosol] + tyrosine [extracellular]. MAR05914, encoded by SLC7A9 and SLC7A6 and SLC3A1. PMID 14770309, 14770310. Closed in the default model.
- leucine [extracellular] + lysine [cytosol] + Na+ [extracellular] -> leucine [cytosol] + lysine [extracellular] + Na+ [cytosol]. MAR05872, encoded by SLC7A6. PMID 14770309, 14770310. Closed in the default model.
- leucine [cytosol] + phenylalanine [extracellular] -> leucine [extracellular] + phenylalanine [cytosol]. MAR05535, encoded by SLC7A5 or ABCA1. PMID 14770309, 14770310. Closed in the default model.
- isoleucine [cytosol] + leucine [extracellular] <-> isoleucine [extracellular] + leucine [cytosol]. MAR05562, encoded by SLC7A5. PMID 14770309, 14770310.
- isoleucine [cytosol] + serine [extracellular] <-> isoleucine [extracellular] + serine [cytosol]. MAR05511, encoded by SLC7A5. PMID 14770309, 14770310.
- isoleucine [cytosol] + methionine [extracellular] <-> isoleucine [extracellular] + methionine [cytosol]. MAR05522, encoded by SLC7A5. PMID 14770309, 14770310.
- isoleucine [cytosol] + tyrosine [extracellular] <-> isoleucine [extracellular] + tyrosine [cytosol]. MAR05549, encoded by SLC7A5. PMID 14770309, 14770310.
- isoleucine [cytosol] + proline [extracellular] <-> isoleucine [extracellular] + proline [cytosol]. MAR05567, encoded by SLC7A5. PMID 14770309, 14770310.
- isoleucine [cytosol] + valine [extracellular] <-> isoleucine [extracellular] + valine [cytosol]. MAR05574, encoded by SLC7A5. PMID 14770309, 14770310.
- isoleucine [cytosol] + threonine [extracellular] <-> isoleucine [extracellular] + threonine [cytosol]. MAR05576, encoded by SLC7A5. PMID 14770309, 14770310.
- isoleucine [extracellular] + Na+ [extracellular] + serine [cytosol] -> isoleucine [cytosol] + Na+ [cytosol] + serine [extracellular]. MAR05815, encoded by SLC7A6. PMID 14770309, 14770310. Closed in the default model.
- isoleucine [cytosol] + tryptophan [extracellular] -> isoleucine [extracellular] + tryptophan [cytosol]. MAR05532, encoded by SLC7A5 or ABCA1. PMID 14770309, 14770310. Closed in the default model.
- isoleucine [extracellular] + methionine [cytosol] + Na+ [extracellular] -> isoleucine [cytosol] + methionine [extracellular] + Na+ [cytosol]. MAR05816, encoded by SLC7A6. PMID 14770309, 14770310. Closed in the default model.
- isoleucine [cytosol] + phenylalanine [extracellular] -> isoleucine [extracellular] + phenylalanine [cytosol]. MAR05541, encoded by SLC7A5 or ABCA1. PMID 14770309, 14770310. Closed in the default model.
- isoleucine [extracellular] + Na+ [extracellular] + tryptophan [cytosol] -> isoleucine [cytosol] + Na+ [cytosol] + tryptophan [extracellular]. MAR05817, encoded by SLC7A6. PMID 14770309, 14770310. Closed in the default model.
- isoleucine [cytosol] + Na+ [extracellular] + serine [extracellular] -> isoleucine [extracellular] + Na+ [cytosol] + serine [cytosol]. MAR05646, encoded by SLC7A6 or SLC7A5. PMID 14770309, 14770310.
- isoleucine [extracellular] + Na+ [extracellular] + phenylalanine [cytosol] -> isoleucine [cytosol] + Na+ [cytosol] + phenylalanine [extracellular]. MAR05818, encoded by SLC7A6. PMID 14770309, 14770310. Closed in the default model.
- isoleucine [cytosol] + methionine [extracellular] + Na+ [extracellular] -> isoleucine [extracellular] + methionine [cytosol] + Na+ [cytosol]. MAR05661, encoded by SLC7A6 or SLC7A5. PMID 14770309, 14770310.
- isoleucine [extracellular] + Na+ [extracellular] + tyrosine [cytosol] -> isoleucine [cytosol] + Na+ [cytosol] + tyrosine [extracellular]. MAR05819, encoded by SLC7A6. PMID 14770309, 14770310. Closed in the default model.
- isoleucine [cytosol] + Na+ [extracellular] + tryptophan [extracellular] -> isoleucine [extracellular] + Na+ [cytosol] + tryptophan [cytosol]. MAR05676, encoded by SLC7A6 or SLC7A5. PMID 14770309, 14770310.
- isoleucine [extracellular] + leucine [cytosol] + Na+ [extracellular] -> isoleucine [cytosol] + leucine [extracellular] + Na+ [cytosol]. MAR05821, encoded by SLC7A6. PMID 14770309, 14770310. Closed in the default model.
- isoleucine [cytosol] + Na+ [extracellular] + phenylalanine [extracellular] -> isoleucine [extracellular] + Na+ [cytosol] + phenylalanine [cytosol]. MAR05691, encoded by SLC7A6. PMID 14770309, 14770310. Closed in the default model.
- isoleucine [extracellular] + Na+ [extracellular] + proline [cytosol] -> isoleucine [cytosol] + Na+ [cytosol] + proline [extracellular]. MAR05822, encoded by SLC7A6. PMID 14770309, 14770310. Closed in the default model.
- isoleucine [cytosol] + Na+ [extracellular] + tyrosine [extracellular] -> isoleucine [extracellular] + Na+ [cytosol] + tyrosine [cytosol]. MAR05706, encoded by SLC7A6. PMID 14770309, 14770310. Closed in the default model.
- isoleucine [extracellular] + Na+ [extracellular] + valine [cytosol] -> isoleucine [cytosol] + Na+ [cytosol] + valine [extracellular]. MAR05824, encoded by SLC7A6. PMID 14770309, 14770310. Closed in the default model.
- isoleucine [cytosol] + leucine [extracellular] + Na+ [extracellular] -> isoleucine [extracellular] + leucine [cytosol] + Na+ [cytosol]. MAR05736, encoded by SLC7A6. PMID 14770309, 14770310. Closed in the default model.
- isoleucine [extracellular] + Na+ [extracellular] + threonine [cytosol] -> isoleucine [cytosol] + Na+ [cytosol] + threonine [extracellular]. MAR05825, encoded by SLC7A6. PMID 14770309, 14770310. Closed in the default model.
- isoleucine [cytosol] + Na+ [extracellular] + proline [extracellular] -> isoleucine [extracellular] + Na+ [cytosol] + proline [cytosol]. MAR05751, encoded by SLC7A6. PMID 14770309, 14770310. Closed in the default model.
- isoleucine [extracellular] + lysine [cytosol] + Na+ [extracellular] -> isoleucine [cytosol] + lysine [extracellular] + Na+ [cytosol]. MAR05902, encoded by SLC7A6. PMID 14770309, 14770310. Closed in the default model.
- isoleucine [cytosol] + Na+ [extracellular] + valine [extracellular] -> isoleucine [extracellular] + Na+ [cytosol] + valine [cytosol]. MAR05781, encoded by SLC7A6. PMID 14770309, 14770310. Closed in the default model.
- isoleucine [extracellular] + Na+ [extracellular] + ornithine [cytosol] -> isoleucine [cytosol] + Na+ [cytosol] + ornithine [extracellular]. MAR05904, encoded by SLC7A6. PMID 14770309, 14770310. Closed in the default model.
- isoleucine [cytosol] + Na+ [extracellular] + threonine [extracellular] -> isoleucine [extracellular] + Na+ [cytosol] + threonine [cytosol]. MAR05796, encoded by SLC7A6. PMID 14770309, 14770310. Closed in the default model.
- chloride [extracellular] + isoleucine [extracellular] + 2 Na+ [extracellular] -> chloride [cytosol] + isoleucine [cytosol] + 2 Na+ [cytosol]. MAR09594, encoded by SLC6A9 or SLC6A14. Closed in the default model.
- isoleucine [cytosol] + lysine [extracellular] -> isoleucine [extracellular] + lysine [cytosol]. MAR05922, encoded by SLC7A9 and SLC7A6 and SLC3A1. PMID 14770309, 14770310. Closed in the default model.
- chloride [extracellular] + isoleucine [extracellular] + Na+ [extracellular] -> chloride [cytosol] + isoleucine [cytosol] + Na+ [cytosol]. Iso-Leucine Transport by B0At3, encoded by CLTRN and SLC6A18. Closed in the default model.
- isoleucine [cytosol] + ornithine [extracellular] -> isoleucine [extracellular] + ornithine [cytosol]. MAR05954, encoded by SLC7A9 and SLC7A6 and SLC3A1. PMID 14770309, 14770310. Closed in the default model.
- Na+ [extracellular] + ornithine [cytosol] + serine [extracellular] -> Na+ [cytosol] + ornithine [extracellular] + serine [cytosol]. MAR05844, encoded by SLC7A6. PMID 14770309, 14770310. Closed in the default model.
- ornithine [extracellular] -> ornithine [cytosol]. MAR05094, encoded by SLC7A2 or SLC38A4 or SLC7A1 or SLC7A3. PMID 14770310, 11004451, 15465786, 16082501, 17466261, 7718542, 10049700, 10072483, 10391915, 10574970, 11311135, 11389679, 11557028, 11564694, 11742812, 11827462, 12117417, 12824232, 14574404, 7690540, 9751058, 9759917, 12883891, 16288981, 1904693, 4424190, 6432599, 9868191. Closed in the default model.
- methionine [extracellular] + Na+ [extracellular] + ornithine [cytosol] -> methionine [cytosol] + Na+ [cytosol] + ornithine [extracellular]. MAR05849, encoded by SLC7A6. PMID 14770309, 14770310. Closed in the default model.
- methionine [cytosol] + valine [extracellular] <-> methionine [extracellular] + valine [cytosol]. MAR05519, encoded by SLC7A5. PMID 14770309, 14770310.
- methionine [cytosol] + threonine [extracellular] <-> methionine [extracellular] + threonine [cytosol]. MAR05520, encoded by SLC7A5. PMID 14770309, 14770310.
- methionine [extracellular] + Na+ [extracellular] + serine [cytosol] -> methionine [cytosol] + Na+ [cytosol] + serine [extracellular]. MAR05650, encoded by SLC7A6 or SLC7A5. PMID 14770309, 14770310.
- methionine [cytosol] + Na+ [extracellular] + serine [extracellular] -> methionine [extracellular] + Na+ [cytosol] + serine [cytosol]. MAR05635, encoded by SLC7A6 or SLC7A5. PMID 14770309, 14770310.
- methionine [extracellular] + Na+ [extracellular] + tryptophan [cytosol] -> methionine [cytosol] + Na+ [cytosol] + tryptophan [extracellular]. MAR05651, encoded by SLC7A6 or SLC7A5. PMID 14770309, 14770310.
- methionine [cytosol] + Na+ [extracellular] + tryptophan [extracellular] -> methionine [extracellular] + Na+ [cytosol] + tryptophan [cytosol]. MAR05666, encoded by SLC7A6 or SLC7A5. PMID 14770309, 14770310.
- methionine [extracellular] + Na+ [extracellular] + phenylalanine [cytosol] -> methionine [cytosol] + Na+ [cytosol] + phenylalanine [extracellular]. MAR05652, encoded by SLC7A6 or SLC7A5. PMID 14770309, 14770310.
- methionine [cytosol] + Na+ [extracellular] + phenylalanine [extracellular] -> methionine [extracellular] + Na+ [cytosol] + phenylalanine [cytosol]. MAR05681, encoded by SLC7A6. PMID 14770309, 14770310. Closed in the default model.
- methionine [extracellular] + Na+ [extracellular] + tyrosine [cytosol] -> methionine [cytosol] + Na+ [cytosol] + tyrosine [extracellular]. MAR05653, encoded by SLC7A6 or SLC7A5. PMID 14770309, 14770310.
- methionine [cytosol] + Na+ [extracellular] + tyrosine [extracellular] -> methionine [extracellular] + Na+ [cytosol] + tyrosine [cytosol]. MAR05696, encoded by SLC7A6. PMID 14770309, 14770310. Closed in the default model.
- leucine [cytosol] + methionine [extracellular] + Na+ [extracellular] -> leucine [extracellular] + methionine [cytosol] + Na+ [cytosol]. MAR05655, encoded by SLC7A6 or SLC7A5. PMID 14770309, 14770310.
- leucine [extracellular] + Na+ [extracellular] + serine [cytosol] -> leucine [cytosol] + Na+ [cytosol] + serine [extracellular]. MAR05725, encoded by SLC7A6. PMID 14770309, 14770310. Closed in the default model.
- leucine [cytosol] + Na+ [extracellular] + serine [extracellular] -> leucine [extracellular] + Na+ [cytosol] + serine [cytosol]. MAR05640, encoded by SLC7A6 or SLC7A5. PMID 14770309, 14770310.
- leucine [extracellular] + methionine [cytosol] + Na+ [extracellular] -> leucine [cytosol] + methionine [extracellular] + Na+ [cytosol]. MAR05726, encoded by SLC7A6. PMID 14770309, 14770310. Closed in the default model.
- leucine [cytosol] + Na+ [extracellular] + tryptophan [extracellular] -> leucine [extracellular] + Na+ [cytosol] + tryptophan [cytosol]. MAR05670, encoded by SLC7A6 or SLC7A5. PMID 14770309, 14770310.
- leucine [extracellular] + Na+ [extracellular] + tryptophan [cytosol] -> leucine [cytosol] + Na+ [cytosol] + tryptophan [extracellular]. MAR05727, encoded by SLC7A6. PMID 14770309, 14770310. Closed in the default model.
- leucine [cytosol] + Na+ [extracellular] + phenylalanine [extracellular] -> leucine [extracellular] + Na+ [cytosol] + phenylalanine [cytosol]. MAR05685, encoded by SLC7A6. PMID 14770309, 14770310. Closed in the default model.
- leucine [extracellular] + Na+ [extracellular] + phenylalanine [cytosol] -> leucine [cytosol] + Na+ [cytosol] + phenylalanine [extracellular]. MAR05728, encoded by SLC7A6. PMID 14770309, 14770310. Closed in the default model.
- leucine [cytosol] + Na+ [extracellular] + tyrosine [extracellular] -> leucine [extracellular] + Na+ [cytosol] + tyrosine [cytosol]. MAR05700, encoded by SLC7A6. PMID 14770309, 14770310. Closed in the default model.
- leucine [extracellular] + Na+ [extracellular] + tyrosine [cytosol] -> leucine [cytosol] + Na+ [cytosol] + tyrosine [extracellular]. MAR05729, encoded by SLC7A6. PMID 14770309, 14770310. Closed in the default model.
- leucine [cytosol] + Na+ [extracellular] + proline [extracellular] -> leucine [extracellular] + Na+ [cytosol] + proline [cytosol]. MAR05746, encoded by SLC7A6. PMID 14770309, 14770310. Closed in the default model.
- leucine [extracellular] + Na+ [extracellular] + proline [cytosol] -> leucine [cytosol] + Na+ [cytosol] + proline [extracellular]. MAR05731, encoded by SLC7A6. PMID 14770309, 14770310. Closed in the default model.
- leucine [cytosol] + Na+ [extracellular] + valine [extracellular] -> leucine [extracellular] + Na+ [cytosol] + valine [cytosol]. MAR05776, encoded by SLC7A6. PMID 14770309, 14770310. Closed in the default model.
- leucine [extracellular] + Na+ [extracellular] + valine [cytosol] -> leucine [cytosol] + Na+ [cytosol] + valine [extracellular]. MAR05733, encoded by SLC7A6. PMID 14770309, 14770310. Closed in the default model.
- leucine [cytosol] + Na+ [extracellular] + threonine [extracellular] -> leucine [extracellular] + Na+ [cytosol] + threonine [cytosol]. MAR05791, encoded by SLC7A6. PMID 14770309, 14770310. Closed in the default model.
- leucine [extracellular] + Na+ [extracellular] + threonine [cytosol] -> leucine [cytosol] + Na+ [cytosol] + threonine [extracellular]. MAR05734, encoded by SLC7A6. PMID 14770309, 14770310. Closed in the default model.
- leucine [cytosol] + lysine [extracellular] -> leucine [extracellular] + lysine [cytosol]. MAR05916, encoded by SLC7A9 and SLC7A6 and SLC3A1. PMID 14770309, 14770310. Closed in the default model.
- leucine [extracellular] + Na+ [extracellular] + ornithine [cytosol] -> leucine [cytosol] + Na+ [cytosol] + ornithine [extracellular]. MAR05874, encoded by SLC7A6. PMID 14770309, 14770310. Closed in the default model.
- leucine [cytosol] + ornithine [extracellular] -> leucine [extracellular] + ornithine [cytosol]. MAR05948, encoded by SLC7A9 and SLC7A6 and SLC3A1. PMID 14770309, 14770310. Closed in the default model.
- chloride [extracellular] + leucine [extracellular] + 2 Na+ [extracellular] -> chloride [cytosol] + leucine [cytosol] + 2 Na+ [cytosol]. MAR09595, encoded by SLC6A9 or SLC6A14. Closed in the default model.
- leucine [cytosol] + H+ [inner mitochondria] -> H+ [mitochondria] + leucine [mitochondria]. MAR05109, no gene assigned.
- leucine [cytosol] -> leucine [mitochondria]. Transport of L-Leucine, Mitochondrial (EC 1.1.1.28), no gene assigned. PMID 11004451. Closed in the default model.
- L-dopa [extracellular] + leucine [cytosol] -> L-dopa [cytosol] + leucine [extracellular]. Transport of 3, 4-Dihydroxy-L-Phenylalanine by Lat1 in Association with 4F2Hc, Across the Apical Surface of the Membranes, encoded by SLC7A5 and SLC3A2. PMID 19035290, 12634921, 11901210.
- L-dopa [cytosol] <-> L-dopa [extracellular]. MAR08081, encoded by SLC16A10.
- leucine [cytosol] + kynurenine [extracellular] <-> kynurenine [cytosol] + leucine [extracellular]. Transport of L-Kynurenine (EC 5.1.3.1), encoded by SLC43A1.
- chloride [extracellular] + leucine [extracellular] + Na+ [extracellular] -> chloride [cytosol] + leucine [cytosol] + Na+ [cytosol]. Leucine Transport by B0At3, encoded by CLTRN and SLC6A18. Closed in the default model.
- cystine [extracellular] + leucine [cytosol] -> cystine [cytosol] + leucine [extracellular]. Transport of L-Cystine in Exchange of L-Leucine by B0, +At Transporter, encoded by SLC7A9 and SLC3A1. PMID 10958334, 19184091, 18195088, 11546643. Closed in the default model.
- leucine [cytosol] + 3-O-methyldopa [extracellular] <-> 3-O-methyldopa [cytosol] + leucine [extracellular]. Transport of 3-O-Methyldopa, no gene assigned. PMID 2095572.
- 3-O-methyldopa [cytosol] -> 3-O-methyldopa [mitochondria]. Transport of 3-Methoxy-Tyrosine into Mitochondrial, no gene assigned. Closed in the default model.
- H2O + Leucylleucine <-> 2 leucine in the cytosol. Hydrolysis of Leucylleucine, encoded by LAP3. PMID 1908238, 1931152.
- leucine [cytosol] + 3-Methylhistidine [extracellular] -> leucine [extracellular] + 3-Methylhistidine [cytosol]. Transport of Methyl-Histidine by System L Transport (Lat1) (EC 3.1.1.4), no gene assigned. PMID 2506342. Closed in the default model.
- Na+ [cytosol] + 3-Methylhistidine [cytosol] <-> Na+ [extracellular] + 3-Methylhistidine [extracellular]. Transport of Methyl-Histidine by System N Transport (EC 3.1.1.4), no gene assigned. PMID 2506342.
- phenylalanine [cytosol] + 3-Methylhistidine [extracellular] -> phenylalanine [extracellular] + 3-Methylhistidine [cytosol]. Transport of Methyl-Histidine by System L Transport (Lat2) (EC 3.1.1.4), no gene assigned. PMID 2506342. Closed in the default model.
- Na+ [extracellular] + phenylalanine [extracellular] -> Na+ [cytosol] + phenylalanine [cytosol]. MAR05319, encoded by SLC7A2 or SLC38A1 or SLC38A2 or SLC38A4 or SLC7A1 or SLC7A3 or SLC6A19 or SLC6A14. Closed in the default model.
- phenylalanine [cytosol] -> phenylalanine [extracellular]. MAR05082, encoded by (SLC7A8 and SLC3A2) or SLC7A2 or SLC7A5 or SLC16A10 or SLC36A1 or SLC7A1 or SLC43A1 or SLC7A7 or SLC7A3 or SLC43A2. PMID 12930836, 16288981, 911815, 10049700, 10574970, 11389679, 11557028, 11564694, 12824232, 14574404. Closed in the default model.
- phenylalanine [cytosol] + serine [extracellular] <-> phenylalanine [extracellular] + serine [cytosol]. MAR05502, encoded by SLC7A5. PMID 14770309, 14770310.
- phenylalanine [cytosol] + tryptophan [extracellular] <-> phenylalanine [extracellular] + tryptophan [cytosol]. MAR05523, encoded by SLC7A5. PMID 14770309, 14770310.
- Na+ [extracellular] + phenylalanine [extracellular] + serine [cytosol] -> Na+ [cytosol] + phenylalanine [cytosol] + serine [extracellular]. MAR05680, encoded by SLC7A6. PMID 14770309, 14770310. Closed in the default model.
- phenylalanine [cytosol] + tyrosine [extracellular] -> phenylalanine [extracellular] + tyrosine [cytosol]. MAR05533, encoded by SLC7A5 or ABCA1. PMID 14770309, 14770310. Closed in the default model.
- Na+ [extracellular] + phenylalanine [extracellular] + tryptophan [cytosol] -> Na+ [cytosol] + phenylalanine [cytosol] + tryptophan [extracellular]. MAR05682, encoded by SLC7A6. PMID 14770309, 14770310. Closed in the default model.
- phenylalanine [cytosol] + proline [extracellular] -> phenylalanine [extracellular] + proline [cytosol]. MAR05536, encoded by SLC7A5 or ABCA1. PMID 14770309, 14770310. Closed in the default model.
- Na+ [extracellular] + phenylalanine [extracellular] + tyrosine [cytosol] -> Na+ [cytosol] + phenylalanine [cytosol] + tyrosine [extracellular]. MAR05683, encoded by SLC7A6. PMID 14770309, 14770310. Closed in the default model.
- phenylalanine [cytosol] + valine [extracellular] -> phenylalanine [extracellular] + valine [cytosol]. MAR05538, encoded by SLC7A5 or ABCA1. PMID 14770309, 14770310. Closed in the default model.
- Na+ [extracellular] + phenylalanine [extracellular] + proline [cytosol] -> Na+ [cytosol] + phenylalanine [cytosol] + proline [extracellular]. MAR05686, encoded by SLC7A6. PMID 14770309, 14770310. Closed in the default model.
- phenylalanine [cytosol] + threonine [extracellular] -> phenylalanine [extracellular] + threonine [cytosol]. MAR05539, encoded by SLC7A5 or ABCA1. PMID 14770309, 14770310. Closed in the default model.
- Na+ [extracellular] + phenylalanine [extracellular] + valine [cytosol] -> Na+ [cytosol] + phenylalanine [cytosol] + valine [extracellular]. MAR05688, encoded by SLC7A6. PMID 14770309, 14770310. Closed in the default model.
- Na+ [extracellular] + phenylalanine [cytosol] + serine [extracellular] -> Na+ [cytosol] + phenylalanine [extracellular] + serine [cytosol]. MAR05637, encoded by SLC7A6 or SLC7A5. PMID 14770309, 14770310.
- Na+ [extracellular] + phenylalanine [extracellular] + threonine [cytosol] -> Na+ [cytosol] + phenylalanine [cytosol] + threonine [extracellular]. MAR05689, encoded by SLC7A6. PMID 14770309, 14770310. Closed in the default model.
- Na+ [extracellular] + phenylalanine [cytosol] + tryptophan [extracellular] -> Na+ [cytosol] + phenylalanine [extracellular] + tryptophan [cytosol]. MAR05667, encoded by SLC7A6 or SLC7A5. PMID 14770309, 14770310.
- Na+ [extracellular] + ornithine [cytosol] + phenylalanine [extracellular] -> Na+ [cytosol] + ornithine [extracellular] + phenylalanine [cytosol]. MAR05859, encoded by SLC7A6. PMID 14770309, 14770310. Closed in the default model.
- ornithine [extracellular] + serine [cytosol] -> ornithine [cytosol] + serine [extracellular]. MAR05942, encoded by SLC7A9 and SLC7A6 and SLC3A1. PMID 14770309, 14770310. Closed in the default model.
- Na+ [extracellular] + ornithine [cytosol] + tryptophan [extracellular] -> Na+ [cytosol] + ornithine [extracellular] + tryptophan [cytosol]. MAR05854, encoded by SLC7A6. PMID 14770309, 14770310. Closed in the default model.
- methionine [cytosol] + ornithine [extracellular] -> methionine [extracellular] + ornithine [cytosol]. MAR05943, encoded by SLC7A9 and SLC7A6 and SLC3A1. PMID 14770309, 14770310. Closed in the default model.
- methionine [extracellular] + Na+ [extracellular] + proline [cytosol] -> methionine [cytosol] + Na+ [cytosol] + proline [extracellular]. MAR05656, encoded by SLC7A6 or SLC7A5. PMID 14770309, 14770310.
- methionine [cytosol] + Na+ [extracellular] + proline [extracellular] -> methionine [extracellular] + Na+ [cytosol] + proline [cytosol]. MAR05741, encoded by SLC7A6. PMID 14770309, 14770310. Closed in the default model.
- methionine [extracellular] + Na+ [extracellular] + valine [cytosol] -> methionine [cytosol] + Na+ [cytosol] + valine [extracellular]. MAR05658, encoded by SLC7A6 or SLC7A5. PMID 14770309, 14770310.
- methionine [cytosol] + Na+ [extracellular] + valine [extracellular] -> methionine [extracellular] + Na+ [cytosol] + valine [cytosol]. MAR05771, encoded by SLC7A6. PMID 14770309, 14770310. Closed in the default model.
- methionine [extracellular] + Na+ [extracellular] + threonine [cytosol] -> methionine [cytosol] + Na+ [cytosol] + threonine [extracellular]. MAR05659, encoded by SLC7A6 or SLC7A5. PMID 14770309, 14770310.